ATLASmodel_new (apachecolab/GEM-Generation-Pipeline): Reactions with no subsystem (part 312 of 453)
Organism: an organism or community that the file does not name
133845 reactions.

90020. R87881
   Thiamine + 6-Phospho-2-dehydro-D-gluconate <=> Thiamin monophosphate + 2-Dehydro-D-galactonate

90021. R88090
   Xylitol + 6-Phospho-2-dehydro-D-gluconate <=> D-Ribitol 5-phosphate + 2-Dehydro-D-galactonate

90022. R88554
   Mannitol + 6-Phospho-2-dehydro-D-gluconate <=> D-Mannitol 1-phosphate + 2-Dehydro-D-galactonate

90023. R88933
   Phosphatidate + 6-Phospho-2-dehydro-D-gluconate <=> 2-Dehydro-D-galactonate + 1,2-Diacyl-sn-glycerol 3-diphosphate

90024. R88871
   Phosphatidate + 2-O-(6-Phospho-alpha-mannosyl)-D-glycerate <=> 2(alpha-D-Mannosyl)-D-glycerate + 1,2-Diacyl-sn-glycerol 3-diphosphate

90025. R88872
   Phosphatidate + Bluensidine 6-phosphate <=> Bluensidine + 1,2-Diacyl-sn-glycerol 3-diphosphate

90026. R88451
   Mannitol + Bluensidine 6-phosphate <=> D-Mannitol 1-phosphate + Bluensidine

90027. R89079
   (R)-Mevalonate + Bluensidine 6-phosphate <=> (R)-5-Phosphomevalonate + Bluensidine

90028. R89484
   Double-stranded DNA + Bluensidine 6-phosphate <=> DNA + 5'-Phospho-DNA + Bluensidine

90029. R90001
   trans,trans-Farnesyl diphosphate + Bluensidine 6-phosphate <=> Farnesyl triphosphate + Bluensidine

90030. R90610
   Cytidine + Bluensidine 6-phosphate <=> CMP + Bluensidine

90031. R91081
   Erythritol + Bluensidine 6-phosphate <=> D-Erythritol 4-phosphate + Bluensidine

90032. R91262
   (R)-Pantoate + Bluensidine 6-phosphate <=> Bluensidine + (R)-4-Phosphopantoate

90033. R91451
   Deoxyuridine + Bluensidine 6-phosphate <=> dUMP + Bluensidine

90034. R91568
   Pyridoxamine + Bluensidine 6-phosphate <=> Pyridoxamine phosphate + Bluensidine

90035. R91769
   Deoxyadenosine + Bluensidine 6-phosphate <=> dAMP + Bluensidine

90036. R92076
   Propane-1,2-diol + Bluensidine 6-phosphate <=> Propane-1,2-diol 1-phosphate + Bluensidine

90037. R92272
   2-Deoxy-D-glucose + Bluensidine 6-phosphate <=> 2-Deoxy-D-glucose 6-phosphate + Bluensidine

90038. R92533
   N-Acylneuraminate + Bluensidine 6-phosphate <=> N-Acylneuraminate 9-phosphate + Bluensidine

90039. R87222
   dUMP + N-Acylneuraminate <=> Deoxyuridine + N-Acylneuraminate 9-phosphate

90040. R87836
   Thiamine + N-Acylneuraminate 9-phosphate <=> N-Acylneuraminate + Thiamin monophosphate

90041. R88060
   Xylitol + N-Acylneuraminate 9-phosphate <=> N-Acylneuraminate + D-Ribitol 5-phosphate

90042. R88517
   Mannitol + N-Acylneuraminate 9-phosphate <=> N-Acylneuraminate + D-Mannitol 1-phosphate

90043. R88898
   Phosphatidate + N-Acylneuraminate 9-phosphate <=> N-Acylneuraminate + 1,2-Diacyl-sn-glycerol 3-diphosphate

90044. R88873
   Phosphatidate + 5''-Phosphoribostamycin <=> Ribostamycin + 1,2-Diacyl-sn-glycerol 3-diphosphate

90045. R87807
   Thiamine + 5''-Phosphoribostamycin <=> Thiamin monophosphate + Ribostamycin

90046. R88035
   Xylitol + 5''-Phosphoribostamycin <=> D-Ribitol 5-phosphate + Ribostamycin

90047. R88456
   Mannitol + 5''-Phosphoribostamycin <=> D-Mannitol 1-phosphate + Ribostamycin

90048. R89081
   (R)-Mevalonate + 5''-Phosphoribostamycin <=> (R)-5-Phosphomevalonate + Ribostamycin

90049. R89485
   Double-stranded DNA + 5''-Phosphoribostamycin <=> DNA + Ribostamycin + 5'-Phospho-DNA

90050. R89818
   Sedoheptulose 1,7-bisphosphate + Ribostamycin <=> Sedoheptulose 1-phosphate + 5''-Phosphoribostamycin

90051. R89819
   Sedoheptulose 1,7-bisphosphate + Ribostamycin <=> Sedoheptulose 7-phosphate + 5''-Phosphoribostamycin

90052. R90002
   trans,trans-Farnesyl diphosphate + 5''-Phosphoribostamycin <=> Ribostamycin + Farnesyl triphosphate

90053. R90240
   NDP + 5''-Phosphoribostamycin <=> Nucleoside triphosphate + Ribostamycin

90054. R90496
   Nicotinamide D-ribonucleotide + Ribostamycin <=> Nicotinamide-beta-riboside + 5''-Phosphoribostamycin

90055. R91082
   Erythritol + 5''-Phosphoribostamycin <=> Ribostamycin + D-Erythritol 4-phosphate

90056. R91263
   (R)-Pantoate + 5''-Phosphoribostamycin <=> Ribostamycin + (R)-4-Phosphopantoate

90057. R91569
   Pyridoxamine + 5''-Phosphoribostamycin <=> Pyridoxamine phosphate + Ribostamycin

90058. R92077
   Propane-1,2-diol + 5''-Phosphoribostamycin <=> Ribostamycin + Propane-1,2-diol 1-phosphate

90059. R92273
   2-Deoxy-D-glucose + 5''-Phosphoribostamycin <=> Ribostamycin + 2-Deoxy-D-glucose 6-phosphate

90060. R92534
   N-Acylneuraminate + 5''-Phosphoribostamycin <=> N-Acylneuraminate 9-phosphate + Ribostamycin

90061. R89109
   (R)-Mevalonate + N-Acylneuraminate 9-phosphate <=> N-Acylneuraminate + (R)-5-Phosphomevalonate

90062. R89509
   Double-stranded DNA + N-Acylneuraminate 9-phosphate <=> DNA + N-Acylneuraminate + 5'-Phospho-DNA

90063. R86370
   dGMP + Double-stranded DNA <=> DNA + Deoxyguanosine + 5'-Phospho-DNA

90064. R86549
   dGMP + 5'-Phospho-DNA <=> DNA + dGDP

90065. R86221
   dGDP + beta-D-Fructose 2,6-bisphosphate <=> dGTP + beta-D-Fructose 2-phosphate

90066. R85572
   D-Fructose 1,6-bisphosphate + beta-D-Fructose 2-phosphate <=> beta-D-Fructose 2,6-bisphosphate + D-Fructose 1-phosphate

90067. R85826
   dAMP + beta-D-Fructose 2-phosphate <=> Deoxyadenosine + beta-D-Fructose 2,6-bisphosphate

90068. R85726
   dAMP + N7-Methylguanosine <=> Deoxyadenosine + 7-Methylguanosine 5'-phosphate

90069. R85839
   dAMP + 7-Methylguanosine 5'-phosphate <=> Deoxyadenosine + N7-Methylguanosine 5'-diphosphate

90070. R86408
   dGMP + 7-Methylguanosine 5'-phosphate <=> Deoxyguanosine + N7-Methylguanosine 5'-diphosphate

90071. R86454
   dGMP + N7-Methylguanosine 5'-diphosphate <=> dGTP + N7-Methylguanosine

90072. R86055
   dAMP + 7-Methylguanosine 5'-phosphate <=> dADP + N7-Methylguanosine

90073. R86295
   dGDP + 7-Methylguanosine 5'-phosphate <=> dGTP + N7-Methylguanosine

90074. R86596
   dGMP + 7-Methylguanosine 5'-phosphate <=> dGDP + N7-Methylguanosine

90075. R86834
   dTDP + 7-Methylguanosine 5'-phosphate <=> dTTP + N7-Methylguanosine

90076. R86992
   dTMP + N7-Methylguanosine 5'-diphosphate <=> dTTP + N7-Methylguanosine

90077. R87133
   dTMP + 7-Methylguanosine 5'-phosphate <=> dTDP + N7-Methylguanosine

90078. R87207
   dUMP + N7-Methylguanosine <=> Deoxyuridine + 7-Methylguanosine 5'-phosphate

90079. R86945
   dTMP + 7-Methylguanosine 5'-phosphate <=> Thymidine + N7-Methylguanosine 5'-diphosphate

90080. R87314
   dUMP + 7-Methylguanosine 5'-phosphate <=> Deoxyuridine + N7-Methylguanosine 5'-diphosphate

90081. R87386
   dUMP + N7-Methylguanosine 5'-diphosphate <=> dUTP + N7-Methylguanosine

90082. R87817
   Thiamine + N7-Methylguanosine 5'-diphosphate <=> Thiamin diphosphate + N7-Methylguanosine

90083. R87965
   Thiamine + 7-Methylguanosine 5'-phosphate <=> Thiamin monophosphate + N7-Methylguanosine

90084. R88161
   Xylitol + 7-Methylguanosine 5'-phosphate <=> D-Ribitol 5-phosphate + N7-Methylguanosine

90085. R88224
   Dolichol + N7-Methylguanosine 5'-diphosphate <=> Dolichyl diphosphate + N7-Methylguanosine

90086. R88368
   Guanosine + m7G(5')pppR-mRNA <=> G(5')pppPur-mRNA + N7-Methylguanosine

90087. R109977
   (5')ppPur-mRNA + 5'-Phosphoguanylyl(3'->5')guanosine <=> GMP + G(5')pppPur-mRNA

90088. R76336
   GMP + Kanosamine 6-phosphate <=> GDP + Kanosamine

90089. R76574
   Glycolate + Kanosamine 6-phosphate <=> 2-Phosphoglycolate + Kanosamine

90090. R76577
   Glycolate + D-glycero-beta-D-manno-Heptose 1,7-bisphosphate <=> 2-Phosphoglycolate + D-glycero-beta-D-manno-Heptose 1-phosphate

90091. R76339
   GMP + D-glycero-beta-D-manno-Heptose 1,7-bisphosphate <=> GDP + D-glycero-beta-D-manno-Heptose 1-phosphate

90092. R77435
   5'-Phosphomononucleotide + D-glycero-beta-D-manno-Heptose 1-phosphate <=> Nucleoside + D-glycero-beta-D-manno-Heptose 1,7-bisphosphate

90093. R77433
   5'-Phosphomononucleotide + Betamethasone <=> Nucleoside + Dexamethasone sodium phosphate

90094. R81357
   dCMP + Betamethasone <=> Deoxycytidine + Dexamethasone sodium phosphate

90095. R85446
   D-Glucosamine 6-phosphate + Betamethasone <=> D-Glucosamine + Dexamethasone sodium phosphate

90096. R85401
   D-Glucosamine 6-phosphate + Thiamin monophosphate <=> Thiamin diphosphate + D-Glucosamine

90097. R85403
   D-Glucosamine 6-phosphate + (R)-Mevalonate <=> D-Glucosamine + (R)-5-Phosphomevalonate

90098. R85406
   D-Glucosamine 6-phosphate + (2E,6E)-Farnesol <=> D-Glucosamine + trans,trans-Farnesyl phosphate

90099. R85473
   D-Fructose 1,6-bisphosphate + trans,trans-Farnesyl phosphate <=> trans,trans-Farnesyl diphosphate + D-Fructose 1-phosphate

90100. R85728
   dAMP + trans,trans-Farnesyl phosphate <=> trans,trans-Farnesyl diphosphate + Deoxyadenosine

90101. R87209
   dUMP + trans,trans-Farnesyl phosphate <=> trans,trans-Farnesyl diphosphate + Deoxyuridine

90102. R89708
   Sedoheptulose 1,7-bisphosphate + trans,trans-Farnesyl phosphate <=> trans,trans-Farnesyl diphosphate + Sedoheptulose 1-phosphate

90103. R89709
   Sedoheptulose 1,7-bisphosphate + trans,trans-Farnesyl phosphate <=> trans,trans-Farnesyl diphosphate + Sedoheptulose 7-phosphate

90104. R85596
   D-Fructose 1,6-bisphosphate + Sedoheptulose 7-phosphate <=> Sedoheptulose 1,7-bisphosphate + D-Fructose 1-phosphate

90105. R85608
   D-Fructose 1,6-bisphosphate + Sedoheptulose 1-phosphate <=> Sedoheptulose 1,7-bisphosphate + D-Fructose 1-phosphate

90106. R85850
   dAMP + Sedoheptulose 7-phosphate <=> Sedoheptulose 1,7-bisphosphate + Deoxyadenosine

90107. R85862
   dAMP + Sedoheptulose 1-phosphate <=> Sedoheptulose 1,7-bisphosphate + Deoxyadenosine

90108. R86465
   dGMP + Sedoheptulose 1,7-bisphosphate <=> dGDP + Sedoheptulose 1-phosphate

90109. R86222
   dGDP + 2-Deoxy-D-ribose 5-phosphate <=> dGTP + Deoxyribose

90110. R86519
   dGMP + 2-Deoxy-D-ribose 5-phosphate <=> dGDP + Deoxyribose

90111. R86761
   dTDP + 2-Deoxy-D-ribose 5-phosphate <=> dTTP + Deoxyribose

90112. R87055
   dTMP + 2-Deoxy-D-ribose 5-phosphate <=> dTDP + Deoxyribose

90113. R87277
   dUMP + Deoxyribose <=> Deoxyuridine + 2-Deoxy-D-ribose 5-phosphate

90114. R86713
   dTDP + dUMP <=> dTTP + Deoxyuridine

90115. R86684
   dTDP + 3-Dehydro-L-gulonate 6-phosphate <=> dTTP + 3-Dehydro-L-gulonate

90116. R86686
   dTDP + L-Ascorbate 6-phosphate <=> Ascorbate + dTTP

90117. R86687
   dTDP + (9S,10S)-10-Hydroxy-9-(phosphonooxy)octadecanoate <=> dTTP + (9R,10R)-Dihydroxyoctadecanoic acid

90118. R86688
   dTDP + Sucrose 6-phosphate <=> Sucrose + dTTP

90119. R86695
   dTDP + 2-O-(6-Phospho-alpha-mannosyl)-D-glycerate <=> dTTP + 2(alpha-D-Mannosyl)-D-glycerate

90120. R86699
   dTDP + 4-O-Phospho-alpha-Kdo-(2->6)-lipid IVA <=> dTTP + 3-Deoxy-D-manno-octulosonyl-lipid IV(A)

90121. R86702
   dTDP + 3-Dehydro-D-glucose 6-phosphate <=> dTTP + 3-Keto-beta-D-galactose

90122. R86988
   dTMP + 3-Dehydro-D-glucose 6-phosphate <=> dTDP + 3-Keto-beta-D-galactose

90123. R85483
   D-Fructose 1,6-bisphosphate + dTMP <=> dTDP + D-Fructose 1-phosphate

90124. R85738
   dAMP + dTMP <=> dTDP + Deoxyadenosine

90125. R86703
   dTDP + Phospho-anandamide <=> dTTP + Anandamide

90126. R86704
   dTDP + alpha-Maltose 1-phosphate <=> Cellobiose + dTTP

90127. R78835
   Cellobiose + Musennin <=> Galactomannan + Desglucomusennin

90128. R87757
   Zeatin + Musennin <=> O-beta-D-Glucosylzeatin + Desglucomusennin

90129. R87647
   Zeatin + N-Acetyllactosamine <=> N-Acetyl-D-glucosamine + O-beta-D-Glucosylzeatin

90130. R85701
   N-Acetyl-D-glucosamine 6-phosphate + Betamethasone <=> N-Acetyl-D-glucosamine + Dexamethasone sodium phosphate

90131. R85702
   N-Acetyl-D-glucosamine 6-phosphate + Trichloroethanol <=> N-Acetyl-D-glucosamine + Triclofos

90132. R85704
   N-Acetyl-D-glucosamine 6-phosphate + 2'-Deoxy-5-hydroxymethylcytidine-5'-diphosphate <=> N-Acetyl-D-glucosamine + 2'-Deoxy-5-hydroxymethylcytidine-5'-triphosphate

90133. R85706
   N-Acetyl-D-glucosamine 6-phosphate + Calcium pantothenate <=> N-Acetyl-D-glucosamine + Pantothenate + D-4'-Phosphopantothenate

90134. R85707
   N-Acetyl-D-glucosamine 6-phosphate + Copper gluconate <=> N-Acetyl-D-glucosamine + D-Gluconic acid + 6-Phospho-D-gluconate

90135. R85708
   N-Acetyl-D-glucosamine 6-phosphate + Ferric gluconate <=> N-Acetyl-D-glucosamine + 2 D-Gluconic acid + 6-Phospho-D-gluconate

90136. R86050
   dAMP + N-Acetyl-D-glucosamine 1-phosphate <=> N-Acetyl-D-glucosamine + dADP

90137. R86290
   dGDP + N-Acetyl-D-glucosamine 1-phosphate <=> N-Acetyl-D-glucosamine + dGTP

90138. R86591
   dGMP + N-Acetyl-D-glucosamine 1-phosphate <=> N-Acetyl-D-glucosamine + dGDP

90139. R86829
   dTDP + N-Acetyl-D-glucosamine 1-phosphate <=> N-Acetyl-D-glucosamine + dTTP

90140. R87128
   dTMP + N-Acetyl-D-glucosamine 1-phosphate <=> N-Acetyl-D-glucosamine + dTDP

90141. R87737
   Zeatin + Lacto-N-biose <=> N-Acetyl-D-glucosamine + O-beta-D-Glucosylzeatin

90142. R87960
   Thiamine + N-Acetyl-D-glucosamine 1-phosphate <=> N-Acetyl-D-glucosamine + Thiamin monophosphate

90143. R88157
   Xylitol + N-Acetyl-D-glucosamine 1-phosphate <=> N-Acetyl-D-glucosamine + D-Ribitol 5-phosphate

90144. R88397
   Guanosine + N-Acetyl-D-glucosamine 1-phosphate <=> N-Acetyl-D-glucosamine + GMP

90145. R88513
   Mannitol + N-Acetyllactosamine <=> N-Acetyl-D-glucosamine + Melibiitol

90146. R88646
   Mannitol + N-Acetyl-D-glucosamine 1-phosphate <=> N-Acetyl-D-glucosamine + D-Mannitol 1-phosphate

90147. R88719
   Mannitol + Lacto-N-biose <=> N-Acetyl-D-glucosamine + Melibiitol

90148. R89004
   Phosphatidate + N-Acetyl-D-glucosamine 1-phosphate <=> N-Acetyl-D-glucosamine + 1,2-Diacyl-sn-glycerol 3-diphosphate

90149. R89224
   (R)-Mevalonate + N-Acetyl-D-glucosamine 1-phosphate <=> N-Acetyl-D-glucosamine + (R)-5-Phosphomevalonate

90150. R89374
   Polysaccharide + N-Acetyllactosamine <=> N-Acetyl-D-glucosamine + Glycogen

90151. R89439
   Polysaccharide + Lacto-N-biose <=> N-Acetyl-D-glucosamine + Glycogen

90152. R89614
   Double-stranded DNA + N-Acetyl-D-glucosamine 1-phosphate <=> DNA + N-Acetyl-D-glucosamine + 5'-Phospho-DNA

90153. R90130
   trans,trans-Farnesyl diphosphate + N-Acetyl-D-glucosamine 1-phosphate <=> N-Acetyl-D-glucosamine + Farnesyl triphosphate

90154. R90368
   NDP + N-Acetyl-D-glucosamine 1-phosphate <=> N-Acetyl-D-glucosamine + Nucleoside triphosphate

90155. R90681
   Cytidine + N-Acetyl-D-glucosamine 1-phosphate <=> CMP + N-Acetyl-D-glucosamine

90156. R90832
   Raffinose + N-Acetyllactosamine <=> N-Acetyl-D-glucosamine + Lychnose

90157. R90981
   Raffinose + Lacto-N-biose <=> N-Acetyl-D-glucosamine + Stachyose

90158. R90838
   Raffinose + alpha,alpha-Trehalose <=> D-Glucose + Stachyose

90159. R90840
   Raffinose + Cellobiono-1,5-lactone <=> D-Glucono-1,5-lactone + Stachyose

90160. R90842
   Raffinose + beta-D-Galactosyl-(1->4)-beta-D-glucosyl-(1<->1)-ceramide <=> beta-D-Glucosyl-(1<->1)-ceramide + Stachyose

90161. R90843
   Raffinose + beta-D-Galactosyl-(1->4)-beta-D-glucosyl-(1<->1)-ceramide <=> beta-D-Glucosyl-(1<->1)-ceramide + Lychnose

90162. R92506
   Choline phosphate + beta-D-Glucosyl-(1<->1)-ceramide <=> D-Glucose + Sphingomyelin

90163. R87751
   Zeatin + Sophorose <=> D-Glucose + O-beta-D-Glucosylzeatin

90164. R87651
   Zeatin + Polysaccharide <=> Cellobiose + O-beta-D-Glucosylzeatin

90165. R78837
   Cellobiose + Spinasaponin A <=> Galactomannan + Oleanoic acid 3-O-glucuronide

90166. R87759
   Zeatin + Spinasaponin A <=> O-beta-D-Glucosylzeatin + Oleanoic acid 3-O-glucuronide

90167. R87653
   Zeatin + Cellobiono-1,5-lactone <=> D-Glucono-1,5-lactone + O-beta-D-Glucosylzeatin

90168. R87898
   Thiamine + D-Glucono-1,5-lactone 6-phosphate <=> D-Glucono-1,5-lactone + Thiamin monophosphate

90169. R88525
   Mannitol + Cellobiono-1,5-lactone <=> D-Glucono-1,5-lactone + Melibiitol

90170. R88947
   Phosphatidate + D-Glucono-1,5-lactone 6-phosphate <=> D-Glucono-1,5-lactone + 1,2-Diacyl-sn-glycerol 3-diphosphate

90171. R88874
   Phosphatidate + 4-O-Phosphohygromycin B <=> Destomysin + 1,2-Diacyl-sn-glycerol 3-diphosphate

90172. R87808
   Thiamine + 4-O-Phosphohygromycin B <=> Thiamin monophosphate + Destomysin

90173. R87936
   Thiamine + 7''-O-Phosphohygromycin <=> Thiamin monophosphate + Destomysin

90174. R88036
   Xylitol + 4-O-Phosphohygromycin B <=> D-Ribitol 5-phosphate + Destomysin

90175. R88134
   Xylitol + 7''-O-Phosphohygromycin <=> D-Ribitol 5-phosphate + Destomysin

90176. R88327
   Guanosine + 4-O-Phosphohygromycin B <=> GMP + Destomysin

90177. R88324
   Guanosine + (9S,10S)-10-Hydroxy-9-(phosphonooxy)octadecanoate <=> GMP + (9R,10R)-Dihydroxyoctadecanoic acid

90178. R88328
   Guanosine + 4-O-Phospho-alpha-Kdo-(2->6)-lipid IVA <=> GMP + 3-Deoxy-D-manno-octulosonyl-lipid IV(A)

90179. R88329
   Guanosine + 1-O-(2-Acetamido-2-deoxy-alpha-D-glucopyranosyl)-1D-myo-inositol 3-phosphate <=> GMP + 1-O-[2-(Acetylamino)-2-deoxy-alpha-D-glucopyranosyl]-D-myo-Inositol

90180. R88330
   Guanosine + alpha-Maltose 1-phosphate <=> GMP + Cellobiose

90181. R88331
   Guanosine + UDP-N-acetyl-alpha-D-glucosamine 3'-phosphate <=> UDP-N-acetyl-alpha-D-glucosamine|UDP-N-acetyl-D-glucosamine|UDP-N-acetylglucosamine| + GMP

90182. R88332
   Guanosine + 3-O-Phospho-alpha-D-Man-(1->2)-alpha-D-Man-(1->2)-alpha-D-Man-(1->3)-alpha-D-Man-(1->3)-[alpha-D-Man-(1->2)-alpha-D-Man-(1->2)-alpha-D-Man-(1->3)-alpha-D-Man-(1->3)]n-alpha-D-Man-(1->3)-alpha-D-Man-(1->3)-alpha-D-GlcNAc-diphospho-ditrans,octacis-undecaprenol <=> GMP + alpha-D-Man-(1->2)-alpha-D-Man-(1->2)-alpha-D-Man-(1->3)-alpha-D-Man-(1->3)-[alpha-D-Man-(1->2)-alpha-D-Man-(1->2)-alpha-D-Man-(1->3)-alpha-D-Man-(1->3)]n-alpha-D-Man-(1->3)-alpha-D-Man-(1->3)-alpha-D-GlcNAc-diphospho-ditrans,octacis-undecaprenol

90183. R88336
   Guanosine + 3'-UMP <=> GMP + Uridine

90184. R88338
   Guanosine + Streptidine 6-phosphate <=> GMP + Streptidine

90185. R88339
   Guanosine + Streptomycin 6-phosphate <=> GMP + Streptomycin

90186. R88341
   Guanosine + 1-Guanidino-1-deoxy-scyllo-inositol 4-phosphate <=> GMP + 1-Guanidino-1-deoxy-scyllo-inositol

90187. R88343
   Guanosine + Dihydrostreptomycin 6-phosphate <=> GMP + Dihydrostreptomycin

90188. R88345
   Guanosine + alpha-D-Glucose 1,6-bisphosphate <=> D-Glucose 6-phosphate + GMP

90189. R88348
   Guanosine + Dihydrostreptomycin 3'alpha,6-bisphosphate <=> GMP + Dihydrostreptomycin 3'alpha-phosphate

90190. R88350
   Guanosine + 1D-myo-Inositol 1,3,4,5,6-pentakisphosphate <=> GMP + 1D-myo-Inositol 1,3,4,5-tetrakisphosphate

90191. R87043
   dTMP + 1D-myo-Inositol 1,3,4,5,6-pentakisphosphate <=> dTDP + 1D-myo-Inositol 1,3,4,5-tetrakisphosphate

90192. R87869
   Thiamine + 1D-myo-Inositol 1,3,4,5,6-pentakisphosphate <=> Thiamin monophosphate + 1D-myo-Inositol 1,3,4,5-tetrakisphosphate

90193. R88082
   Xylitol + 1D-myo-Inositol 1,3,4,5,6-pentakisphosphate <=> D-Ribitol 5-phosphate + 1D-myo-Inositol 1,3,4,5-tetrakisphosphate

90194. R88544
   Mannitol + 1D-myo-Inositol 1,3,4,5,6-pentakisphosphate <=> D-Mannitol 1-phosphate + 1D-myo-Inositol 1,3,4,5-tetrakisphosphate

90195. R88569
   Mannitol + 1D-myo-Inositol 1,3,4,5-tetrakisphosphate <=> D-Mannitol 1-phosphate + 1D-myo-Inositol 1,3,4-trisphosphate

90196. R88404
   Guanosine + 1D-myo-Inositol 1,3,4,6-tetrakisphosphate <=> GMP + 1D-myo-Inositol 1,3,4-trisphosphate

90197. R88551
   Mannitol + 1D-myo-Inositol 3,4,5,6-tetrakisphosphate <=> D-Mannitol 1-phosphate + 1D-myo-Inositol 1,3,4-trisphosphate

90198. R88574
   Mannitol + 1D-myo-Inositol 1,3,4-trisphosphate <=> D-Mannitol 1-phosphate + D-myo-Inositol 1,3-bisphosphate

90199. R88949
   Phosphatidate + 1D-myo-Inositol 1,3,4-trisphosphate <=> D-myo-Inositol 1,3-bisphosphate + 1,2-Diacyl-sn-glycerol 3-diphosphate

90200. R88876
   Phosphatidate + 4-O-Phospho-alpha-Kdo-(2->6)-lipid IVA <=> 3-Deoxy-D-manno-octulosonyl-lipid IV(A) + 1,2-Diacyl-sn-glycerol 3-diphosphate

90201. R88878
   Phosphatidate + 1-O-(2-Acetamido-2-deoxy-alpha-D-glucopyranosyl)-1D-myo-inositol 3-phosphate <=> 1,2-Diacyl-sn-glycerol 3-diphosphate + 1-O-[2-(Acetylamino)-2-deoxy-alpha-D-glucopyranosyl]-D-myo-Inositol

90202. R88879
   Phosphatidate + 3-Dehydro-D-glucose 6-phosphate <=> 3-Keto-beta-D-galactose + 1,2-Diacyl-sn-glycerol 3-diphosphate

90203. R88880
   Phosphatidate + Phospho-anandamide <=> Anandamide + 1,2-Diacyl-sn-glycerol 3-diphosphate

90204. R88881
   Phosphatidate + alpha-Maltose 1-phosphate <=> Cellobiose + 1,2-Diacyl-sn-glycerol 3-diphosphate

90205. R88882
   Phosphatidate + UDP-N-acetyl-alpha-D-glucosamine 3'-phosphate <=> UDP-N-acetyl-alpha-D-glucosamine|UDP-N-acetyl-D-glucosamine|UDP-N-acetylglucosamine| + 1,2-Diacyl-sn-glycerol 3-diphosphate

90206. R88883
   Phosphatidate + trans,octacis-Decaprenylphospho-beta-D-ribofuranose 5-phosphate <=> 1,2-Diacyl-sn-glycerol 3-diphosphate + trans,octacis-Decaprenylphospho-beta-D-ribofuranose

90207. R88884
   Phosphatidate + 3-O-Phospho-alpha-D-Man-(1->2)-alpha-D-Man-(1->2)-alpha-D-Man-(1->3)-alpha-D-Man-(1->3)-[alpha-D-Man-(1->2)-alpha-D-Man-(1->2)-alpha-D-Man-(1->3)-alpha-D-Man-(1->3)]n-alpha-D-Man-(1->3)-alpha-D-Man-(1->3)-alpha-D-GlcNAc-diphospho-ditrans,octacis-undecaprenol <=> 1,2-Diacyl-sn-glycerol 3-diphosphate + alpha-D-Man-(1->2)-alpha-D-Man-(1->2)-alpha-D-Man-(1->3)-alpha-D-Man-(1->3)-[alpha-D-Man-(1->2)-alpha-D-Man-(1->2)-alpha-D-Man-(1->3)-alpha-D-Man-(1->3)]n-alpha-D-Man-(1->3)-alpha-D-Man-(1->3)-alpha-D-GlcNAc-diphospho-ditrans,octacis-undecaprenol

90208. R88885
   Phosphatidate + 6-Phospho-D-glucosaminate <=> 2-Amino-2-deoxy-D-gluconate + 1,2-Diacyl-sn-glycerol 3-diphosphate

90209. R88887
   Phosphatidate + alpha-D-Sedoheptulopyranose 7-phosphate <=> Sedoheptulose + 1,2-Diacyl-sn-glycerol 3-diphosphate

90210. R88888
   Phosphatidate + (4S)-4-Hydroxy-5-phosphonooxypentane-2,3-dione <=> (4S)-4,5-Dihydroxypentan-2,3-dione + 1,2-Diacyl-sn-glycerol 3-diphosphate

90211. R88889
   Phosphatidate + Glucoselysine-6-phosphate <=> 1,2-Diacyl-sn-glycerol 3-diphosphate + Glucoselysine

90212. R88890
   Phosphatidate + Sedoheptulose 1,7-bisphosphate <=> Sedoheptulose 1-phosphate + 1,2-Diacyl-sn-glycerol 3-diphosphate

90213. R88891
   Phosphatidate + Sedoheptulose 1,7-bisphosphate <=> Sedoheptulose 7-phosphate + 1,2-Diacyl-sn-glycerol 3-diphosphate

90214. R88893
   Phosphatidate + Deoxyribonucleotide <=> Deoxynucleoside + 1,2-Diacyl-sn-glycerol 3-diphosphate

90215. R88895
   Phosphatidate + D-Mannitol 1-phosphate <=> Mannitol + 1,2-Diacyl-sn-glycerol 3-diphosphate

90216. R88896
   Phosphatidate + 3'-AMP <=> Adenosine + 1,2-Diacyl-sn-glycerol 3-diphosphate

90217. R88897
   Phosphatidate + 3'-UMP <=> Uridine + 1,2-Diacyl-sn-glycerol 3-diphosphate

90218. R88899
   Phosphatidate + Pseudouridine 5'-phosphate <=> Pseudouridine + 1,2-Diacyl-sn-glycerol 3-diphosphate

90219. R88901
   Phosphatidate + D-Ribulose 1,5-bisphosphate <=> D-Ribulose 5-phosphate + 1,2-Diacyl-sn-glycerol 3-diphosphate

90220. R88902
   Phosphatidate + Nicotinate D-ribonucleotide <=> Nicotinate D-ribonucleoside + 1,2-Diacyl-sn-glycerol 3-diphosphate

90221. R88903
   Phosphatidate + Sucrose 6'-phosphate <=> Sucrose + 1,2-Diacyl-sn-glycerol 3-diphosphate

90222. R88904
   Phosphatidate + L-Fuculose 1-phosphate <=> L-Rhamnulose + 1,2-Diacyl-sn-glycerol 3-diphosphate

90223. R88905
   Phosphatidate + L-Histidinol phosphate <=> L-Histidinol + 1,2-Diacyl-sn-glycerol 3-diphosphate

90224. R88906
   Phosphatidate + O-Phospho-L-homoserine <=> L-Homoserine + 1,2-Diacyl-sn-glycerol 3-diphosphate

90225. R88907
   Phosphatidate + D-Arabinose 5-phosphate <=> L-Arabinose + 1,2-Diacyl-sn-glycerol 3-diphosphate

90226. R88908
   Phosphatidate + Sphinganine 1-phosphate <=> Sphinganine + 1,2-Diacyl-sn-glycerol 3-diphosphate

90227. R88909
   Phosphatidate + Streptidine 6-phosphate <=> Streptidine + 1,2-Diacyl-sn-glycerol 3-diphosphate

90228. R88910
   Phosphatidate + Streptomycin 6-phosphate <=> Streptomycin + 1,2-Diacyl-sn-glycerol 3-diphosphate

90229. R88912
   Phosphatidate + D-Ribose 1,5-bisphosphate <=> alpha-D-Ribose 1-phosphate + 1,2-Diacyl-sn-glycerol 3-diphosphate

90230. R88913
   Phosphatidate + 1-Guanidino-1-deoxy-scyllo-inositol 4-phosphate <=> 1-Guanidino-1-deoxy-scyllo-inositol + 1,2-Diacyl-sn-glycerol 3-diphosphate

90231. R88915
   Phosphatidate + Dihydrostreptomycin 6-phosphate <=> Dihydrostreptomycin + 1,2-Diacyl-sn-glycerol 3-diphosphate

90232. R88916
   Phosphatidate + alpha-D-Glucose 1,6-bisphosphate <=> D-Glucose 6-phosphate + 1,2-Diacyl-sn-glycerol 3-diphosphate

90233. R88918
   Phosphatidate + O-Phospho-L-serine <=> L-Serine + 1,2-Diacyl-sn-glycerol 3-diphosphate

90234. R88919
   Phosphatidate + 2,3-Bisphospho-D-glycerate <=> 3-Phospho-D-glycerate + 1,2-Diacyl-sn-glycerol 3-diphosphate

90235. R88920
   Phosphatidate + 2,3-Bisphospho-D-glycerate <=> 2-Phospho-D-glycerate + 1,2-Diacyl-sn-glycerol 3-diphosphate

90236. R88922
   Phosphatidate + Dihydrostreptomycin 3'alpha,6-bisphosphate <=> Dihydrostreptomycin 3'alpha-phosphate + 1,2-Diacyl-sn-glycerol 3-diphosphate

90237. R88924
   Phosphatidate + 1D-myo-Inositol 1,3,4,5,6-pentakisphosphate <=> 1D-myo-Inositol 1,3,4,5-tetrakisphosphate + 1,2-Diacyl-sn-glycerol 3-diphosphate

90238. R88944
   Phosphatidate + 1D-myo-Inositol 1,3,4,5-tetrakisphosphate <=> 1D-myo-Inositol 1,3,4-trisphosphate + 1,2-Diacyl-sn-glycerol 3-diphosphate

90239. R88575
   Mannitol + 1D-myo-Inositol 1,3,4-trisphosphate <=> D-Mannitol 1-phosphate + D-myo-Inositol 3,4-bisphosphate

90240. R88950
   Phosphatidate + 1D-myo-Inositol 1,3,4-trisphosphate <=> D-myo-Inositol 3,4-bisphosphate + 1,2-Diacyl-sn-glycerol 3-diphosphate

90241. R88925
   Phosphatidate + 1D-myo-Inositol 1,3,4,5,6-pentakisphosphate <=> 1D-myo-Inositol 1,3,4,6-tetrakisphosphate + 1,2-Diacyl-sn-glycerol 3-diphosphate

90242. R88926
   Phosphatidate + 1D-myo-Inositol 1,3,4,5,6-pentakisphosphate <=> 1D-myo-Inositol 3,4,5,6-tetrakisphosphate + 1,2-Diacyl-sn-glycerol 3-diphosphate

90243. R88929
   Phosphatidate + Myosin heavy-chain phosphate <=> Myosin heavy chain + 1,2-Diacyl-sn-glycerol 3-diphosphate

90244. R88930
   Phosphatidate + 1D-myo-Inositol 3,4,5,6-tetrakisphosphate <=> 1D-myo-Inositol 1,3,4-trisphosphate + 1,2-Diacyl-sn-glycerol 3-diphosphate

90245. R88664
   Mannitol + 1D-myo-Inositol 1,3,4,6-tetrakisphosphate <=> D-Mannitol 1-phosphate + 1D-myo-Inositol 1,3,4-trisphosphate

90246. R89015
   Phosphatidate + 1D-myo-Inositol 1,3,4,6-tetrakisphosphate <=> 1D-myo-Inositol 1,3,4-trisphosphate + 1,2-Diacyl-sn-glycerol 3-diphosphate

90247. R89146
   (R)-Mevalonate + 1D-myo-Inositol 3,4,5,6-tetrakisphosphate <=> (R)-5-Phosphomevalonate + 1D-myo-Inositol 1,3,4-trisphosphate

90248. R89161
   (R)-Mevalonate + 1D-myo-Inositol 1,3,4,5-tetrakisphosphate <=> (R)-5-Phosphomevalonate + 1D-myo-Inositol 1,3,4-trisphosphate

90249. R89166
   (R)-Mevalonate + 1D-myo-Inositol 1,3,4-trisphosphate <=> (R)-5-Phosphomevalonate + D-myo-Inositol 1,3-bisphosphate

90250. R89560
   Double-stranded DNA + 1D-myo-Inositol 1,3,4-trisphosphate <=> DNA + 5'-Phospho-DNA + D-myo-Inositol 1,3-bisphosphate

90251. R86789
   dTDP + 5'-Phospho-DNA <=> DNA + dTTP

90252. R85045
   all-trans-Undecaprenyl phosphate + Glucosylated DNA <=> DNA + beta-D-Glucosyl-1-phosphoundecaprenol

90253. R85037
   all-trans-Undecaprenyl phosphate + O-D-Mannosylprotein <=> Tropomyosin + beta-D-Glucosyl-1-phosphoundecaprenol

90254. R85052
   all-trans-Undecaprenyl phosphate + Cellotetraose <=> Polysaccharide + beta-D-Glucosyl-1-phosphoundecaprenol

90255. R85053
   all-trans-Undecaprenyl phosphate + Raucaffricine <=> Vomilenine + beta-D-Glucosyl-1-phosphoundecaprenol

90256. R87675
   Zeatin + Raucaffricine <=> Vomilenine + O-beta-D-Glucosylzeatin

90257. R88588
   Mannitol + Raucaffricine <=> Vomilenine + Melibiitol

90258. R89390
   Polysaccharide + Raucaffricine <=> Glycogen + Vomilenine

90259. R90871
   Raffinose + Raucaffricine <=> Stachyose + Vomilenine

90260. R90844
   Stachyose <=> Lychnose

90261. R89303
   Polysaccharide + Raffinose <=> Cellobiose + Lychnose

90262. R78842
   Cellobiose + Bougainvillein-r-I <=> Galactomannan + Betanin

90263. R31317
   Quinate + Lampranthin II <=> 5-O-Feruloylquinic acid + Betanin

90264. R31315
   Quinate + Celosianin II <=> 5-O-Feruloylquinic acid + Amaranthin

90265. R31316
   Quinate + Gomphrenin-V <=> 5-O-Feruloylquinic acid + Gomphrenin-I

90266. R126794
   H2O + 5-O-Feruloylquinic acid <=> Quinate + Ferulate

90267. R120655
   Feruloyl-CoA + Fluoroacetate <=> Ferulate + Fluoroacetyl-CoA

90268. R120656
   Feruloyl-CoA + Fe(III)dicitrate <=> Citrate + (3S)-Citryl-CoA + Ferulate

90269. R120657
   Feruloyl-CoA + 2-Arylpropionate <=> Ferulate + (2S)-2-Methylacyl-CoA

90270. R120658
   Feruloyl-CoA + Octanoic acid <=> Ferulate + Octanoyl-CoA

90271. R120659
   Feruloyl-CoA + Tetradecanoic acid <=> Ferulate + Tetradecanoyl-CoA

90272. R120660
   Feruloyl-CoA + Icosanoic acid <=> Ferulate + Eicosanoyl-CoA

90273. R120661
   Feruloyl-CoA + (6Z,9Z,12Z)-Octadecatrienoic acid <=> Ferulate + gamma-Linolenoyl-CoA

90274. R120662
   Feruloyl-CoA + (9Z,12Z,15Z)-Octadecatrienoic acid <=> Ferulate + (9Z,12Z,15Z)-Octadecatrienoyl-CoA

90275. R120663
   Feruloyl-CoA + (5Z,8Z,11Z,14Z,17Z)-Icosapentaenoic acid <=> Ferulate + (5Z,8Z,11Z,14Z,17Z)-Icosapentaenoyl-CoA

90276. R120664
   Feruloyl-CoA + (4Z,7Z,10Z,13Z,16Z,19Z)-Docosahexaenoic acid <=> Ferulate + (4Z,7Z,10Z,13Z,16Z,19Z)-Docosahexaenoyl-CoA

90277. R120665
   Feruloyl-CoA + Phenylacetic acid <=> Phenylacetyl-CoA + Ferulate

90278. R120666
   Feruloyl-CoA + 3-Oxo-3-phenylpropanoate <=> Ferulate + Benzoyl acetyl-CoA

90279. R120667
   Feruloyl-CoA + 2-Oxo-delta3-4,5,5-trimethylcyclopentenylacetate <=> Ferulate + [(1R)-2,2,3-Trimethyl-5-oxocyclopent-3-enyl]acetyl-CoA

90280. R120668
   Feruloyl-CoA + 3-Methylbutanoic acid <=> Ferulate + 3-Methylbutanoyl-CoA

90281. R120669
   Feruloyl-CoA + 3-(Methylthio)propanoate <=> Ferulate + 3-(Methylthio)propanoyl-CoA

90282. R120670
   Feruloyl-CoA + Docosanoic acid <=> Ferulate + Docosanoyl-CoA

90283. R120671
   Feruloyl-CoA + Erucic acid <=> Ferulate + Docosenoyl-CoA

90284. R120672
   Feruloyl-CoA + Tetracosanoic acid <=> Ferulate + Tetracosanoyl-CoA

90285. R120673
   Feruloyl-CoA + (15Z)-Tetracosenoic acid <=> Ferulate + Tetracosenoyl-CoA

90286. R120674
   Feruloyl-CoA + (-)-Jasmonic acid <=> Ferulate + (+)-7-Isojasmonic acid CoA

90287. R120675
   Feruloyl-CoA + Benzylsuccinate <=> Ferulate + Benzylsuccinyl-CoA

90288. R120676
   Feruloyl-CoA + Cyclohexane-1-carboxylate <=> Ferulate + Cyclohexane-1-carboxyl-CoA

90289. R120677
   Feruloyl-CoA + 3-Isopropyl-3-butenoic acid <=> Ferulate + 3-Isopropylbut-3-enoyl-CoA

90290. R120678
   Feruloyl-CoA + Ecgonine <=> Ferulate + Pseudoecgonyl-CoA

90291. R118976
   Palmitoyl-CoA + Ecgonine <=> Hexadecanoic acid + Pseudoecgonyl-CoA

90292. R119093
   Citrate + Pseudoecgonyl-CoA <=> (3S)-Citryl-CoA + Ecgonine

90293. R119038
   (3S)-Citryl-CoA + Citramalate <=> Citrate + Citramalyl-CoA

90294. R119046
   Citrate + Octanoyl-CoA <=> (3S)-Citryl-CoA + Octanoic acid

90295. R119239
   Acetoacetate + Octanoyl-[acp] <=> Acetoacetyl-[acp] + Octanoic acid

90296. R119220
   Acetoacetate + (3R)-3-Hydroxybutanoyl-[acyl-carrier protein] <=> (R)-3-Hydroxybutanoate + Acetoacetyl-[acp]

90297. R119234
   Acetoacetate + alpha-Aminoadipoyl-S-acyl enzyme <=> L-2-Aminoadipate + Acetoacetyl-[acp]

90298. R119237
   Acetoacetate + 3-Oxohexanoyl-[acp] <=> 3-Oxohexanoic acid + Acetoacetyl-[acp]

90299. R119072
   Citrate + 3-Oxohexanoyl-CoA <=> (3S)-Citryl-CoA + 3-Oxohexanoic acid

90300. R119229
   Acetoacetate + 3-Oxohexanoyl-CoA <=> Acetoacetyl-CoA + 3-Oxohexanoic acid

90301. R119282
   Acyl-[acyl-carrier protein] + 3-Oxohexanoic acid <=> Long-chain carboxylate + 3-Oxohexanoyl-[acp]

90302. R119275
   Acyl-[acyl-carrier protein] + L-2-Aminoadipate <=> Long-chain carboxylate + alpha-Aminoadipoyl-S-acyl enzyme

90303. R119276
   Acyl-[acyl-carrier protein] + (R)-3-Hydroxybutanoate <=> Long-chain carboxylate + (3R)-3-Hydroxybutanoyl-[acyl-carrier protein]

90304. R119278
   Acyl-[acyl-carrier protein] + Decanoic acid <=> Long-chain carboxylate + Decanoyl-[acp]

90305. R119279
   Acyl-[acyl-carrier protein] + Hexanoic acid <=> Long-chain carboxylate + Hexanoyl-[acp]

90306. R119284
   Acyl-[acyl-carrier protein] + 3-Oxododecanoic acid <=> Long-chain carboxylate + 3-Oxododecanoyl-[acp]

90307. R119285
   Acyl-[acyl-carrier protein] + Pimelate <=> Long-chain carboxylate + Pimeloyl-[acyl-carrier protein]

90308. R119789
   Hexadecanoic acid + Pimeloyl-[acyl-carrier protein] <=> Pimelate + Hexadecanoyl-[acp]

90309. R119353
   Lactoyl-CoA + Pimelate <=> (S)-Lactate + 6-Carboxyhexanoyl-CoA

90310. R114916
   (S)-Lactate + Epithienamycin F <=> (S)-2-O-Sulfolactate + Epithienamycin A

90311. R114627
   N-Acetyl-D-glucosamine 6-sulfate + Epithienamycin A <=> N-Acetyl-D-glucosamine + Epithienamycin F

90312. R90982
   Raffinose + Lacto-N-biose <=> N-Acetyl-D-glucosamine + Lychnose

90313. R91194
   Erythritol + N-Acetyl-D-glucosamine 1-phosphate <=> N-Acetyl-D-glucosamine + D-Erythritol 4-phosphate

90314. R91390
   (R)-Pantoate + N-Acetyl-D-glucosamine 1-phosphate <=> N-Acetyl-D-glucosamine + (R)-4-Phosphopantoate

90315. R91525
   Deoxyuridine + N-Acetyl-D-glucosamine 1-phosphate <=> N-Acetyl-D-glucosamine + dUMP

90316. R91696
   Pyridoxamine + N-Acetyl-D-glucosamine 1-phosphate <=> N-Acetyl-D-glucosamine + Pyridoxamine phosphate

90317. R91837
   Deoxyadenosine + N-Acetyl-D-glucosamine 1-phosphate <=> N-Acetyl-D-glucosamine + dAMP

90318. R92006
   D-Glyceraldehyde + N-Acetyl-D-glucosamine 1-phosphate <=> D-Glyceraldehyde 3-phosphate + N-Acetyl-D-glucosamine

90319. R91935
   D-Glyceraldehyde + 6-Phospho-2-dehydro-D-gluconate <=> D-Glyceraldehyde 3-phosphate + 2-Dehydro-D-galactonate

90320. R91936
   D-Glyceraldehyde + Xanthosine 5'-phosphate <=> D-Glyceraldehyde 3-phosphate + Xanthosine

90321. R91937
   D-Glyceraldehyde + beta-D-Fructose 2,6-bisphosphate <=> D-Glyceraldehyde 3-phosphate + beta-D-Fructose 2-phosphate

90322. R91938
   D-Glyceraldehyde + 2-Deoxy-D-ribose 5-phosphate <=> D-Glyceraldehyde 3-phosphate + Deoxyribose

90323. R91939
   D-Glyceraldehyde + Deoxynucleoside 3'-phosphate <=> D-Glyceraldehyde 3-phosphate + Deoxynucleoside

90324. R91940
   D-Glyceraldehyde + 1-Acyl-sn-glycerol 3-phosphate <=> D-Glyceraldehyde 3-phosphate + 1-Acylglycerol

90325. R91941
   D-Glyceraldehyde + N-Acyl-D-mannosamine 6-phosphate <=> D-Glyceraldehyde 3-phosphate + N-Acyl-D-mannosamine

90326. R91942
   D-Glyceraldehyde + alpha,alpha'-Trehalose 6-phosphate <=> D-Glyceraldehyde 3-phosphate + alpha,alpha-Trehalose

90327. R91943
   D-Glyceraldehyde + [Acetyl-CoA carboxylase] phosphate <=> D-Glyceraldehyde 3-phosphate + Tropomyosin

90328. R91944
   D-Glyceraldehyde + 2-Acetyl-1-alkyl-sn-glycero-3-phosphate <=> D-Glyceraldehyde 3-phosphate + 1-Alkyl-2-acetyl-sn-glycerol

90329. R91945
   D-Glyceraldehyde + 3'-Deoxydihydrostreptomycin 6-phosphate <=> D-Glyceraldehyde 3-phosphate + 3'-Deoxydihydrostreptomycin

90330. R91946
   D-Glyceraldehyde + 1D-myo-Inositol 1,3,4,5-tetrakisphosphate <=> D-Glyceraldehyde 3-phosphate + 1D-myo-Inositol 1,3,4-trisphosphate

90331. R89167
   (R)-Mevalonate + 1D-myo-Inositol 1,3,4-trisphosphate <=> (R)-5-Phosphomevalonate + D-myo-Inositol 3,4-bisphosphate

90332. R89561
   Double-stranded DNA + 1D-myo-Inositol 1,3,4-trisphosphate <=> DNA + 5'-Phospho-DNA + D-myo-Inositol 3,4-bisphosphate

90333. R87086
   dTMP + 5'-Phospho-DNA <=> DNA + dTDP

90334. R86705
   dTDP + UDP-N-acetyl-alpha-D-glucosamine 3'-phosphate <=> UDP-N-acetyl-alpha-D-glucosamine|UDP-N-acetyl-D-glucosamine|UDP-N-acetylglucosamine| + dTTP

90335. R86708
   dTDP + 6-Phospho-D-glucosaminate <=> dTTP + 2-Amino-2-deoxy-D-gluconate

90336. R86457
   dGMP + 6-Phospho-D-glucosaminate <=> dGDP + 2-Amino-2-deoxy-D-gluconate

90337. R86995
   dTMP + 6-Phospho-D-glucosaminate <=> dTDP + 2-Amino-2-deoxy-D-gluconate

90338. R87308
   dUMP + 2-Amino-2-deoxy-D-gluconate <=> Deoxyuridine + 6-Phospho-D-glucosaminate

90339. R87820
   Thiamine + 6-Phospho-D-glucosaminate <=> Thiamin monophosphate + 2-Amino-2-deoxy-D-gluconate

90340. R88047
   Xylitol + 6-Phospho-D-glucosaminate <=> D-Ribitol 5-phosphate + 2-Amino-2-deoxy-D-gluconate

90341. R88497
   Mannitol + 6-Phospho-D-glucosaminate <=> D-Mannitol 1-phosphate + 2-Amino-2-deoxy-D-gluconate

90342. R89094
   (R)-Mevalonate + 6-Phospho-D-glucosaminate <=> (R)-5-Phosphomevalonate + 2-Amino-2-deoxy-D-gluconate

90343. R89496
   Double-stranded DNA + 6-Phospho-D-glucosaminate <=> DNA + 5'-Phospho-DNA + 2-Amino-2-deoxy-D-gluconate

90344. R87231
   dUMP + Double-stranded DNA <=> DNA + Deoxyuridine + 5'-Phospho-DNA

90345. R87916
   Thiamine + 5'-Phospho-DNA <=> DNA + Thiamin monophosphate

90346. R87672
   Zeatin + Glucosylated DNA <=> DNA + O-beta-D-Glucosylzeatin

90347. R87655
   Zeatin + Raffinose <=> Sucrose + O-beta-D-Glucosylzeatin

90348. R87659
   Zeatin + alpha,alpha'-Trehalose 6-phosphate <=> D-Glucose 6-phosphate + O-beta-D-Glucosylzeatin

90349. R87661
   Zeatin + Panose <=> Cellobiose + O-beta-D-Glucosylzeatin

90350. R78843
   Cellobiose + Bougainvillein-r-I <=> Panose + Betanin

90351. R34322
   D-Glucarate + Lampranthin II <=> O-Feruloylgalactarate + Betanin

90352. R34318
   D-Glucarate + 16-Feruloyloxypalmitate <=> O-Feruloylgalactarate + 16-Hydroxypalmitate

90353. R126652
   H2O + 16-Feruloyloxypalmitate <=> Ferulate + 16-Hydroxypalmitate

90354. R120680
   Feruloyl-CoA + (3R)-3-Isopropenyl-6-oxoheptanoate <=> Ferulate + (3R)-3-Isopropenyl-6-oxoheptanoyl-CoA

90355. R126634
   D-Glucose + Ferulate <=> H2O + 1-O-Feruloyl-beta-D-glucose

90356. R126656
   H2O + 6''-Feruloylspinosin <=> Ferulate + Spinosin

90357. R126849
   H2O + O-Feruloylgalactarate <=> D-Glucarate + Ferulate

90358. R127001
   H2O + Celosianin II <=> Ferulate + Amaranthin

90359. R127002
   H2O + Gomphrenin-V <=> Ferulate + Gomphrenin-I

90360. R127012
   H2O + Lampranthin II <=> Ferulate + Betanin

90361. R127291
   CoA|CoenzymeA|CoA-SH| + Ferulate <=> H2O + Feruloyl-CoA

90362. R137873
   ATP + CoA|CoenzymeA|CoA-SH| + Ferulate <=> Feruloyl-CoA + Products of ATP breakdown

90363. R129730
   H2O + Feruloylagmatine <=> Agmatine + Ferulate

90364. R129970
   H2O + N-Feruloylglycine <=> Glycine + Ferulate

90365. R129988
   H2O + N-Feruloyltyramine <=> Tyramine + Ferulate

90366. R130853
   H2O + Feruloyl-diketide-CoA <=> Acetyl-CoA|Acetylcoenzyme A| + Ferulate

90367. R131493
   Ferulate <=> CO2 + 4-Vinylguaiacol

90368. R132712
   3-Methoxy-4-hydroxyphenylethyleneglycol <=> Hydrogen peroxide|H2O2|Oxydol| + 4-Vinylguaiacol

90369. R133149
   3-Methoxytyramine <=> Ammonia + 4-Vinylguaiacol